Methionine Metabolism in an organism or community that the file does not name
Subsystem of ecoli (brunosate21-a11y/Metabolic-Modeling-Workflow.), a genome-scale metabolic model of an organism or community that the file does not name. It holds 17 reactions and 21 genes.
The model file names no subsystems; reactions are grouped by the subsystem or pathway that their identifiers have in BiGG, VMH, KEGG or MetaCyc, so a group may be only a fragment of its pathway.

reaction | equation | compartment | EC | gene rule | PMID
Homoserine O-succinyltransferase | L-Homoserine + Succinyl-CoA -> CoA + O-Succinyl-L-homoserine | cytosol | 2.3.1.46 | NP_418437.1 | -
O-succinylhomoserine lyase (L-cysteine) | L-Cysteine + O-Succinyl-L-homoserine -> L-Cystathionine + H+ + Succinate | cytosol | 2.5.1.48 | NP_418374.1 | -
Cystathionine b-lyase | L-Cystathionine + H2O -> L-Homocysteine + Ammonium + Pyruvate | cytosol | 4.4.1.8 | NP_416139.1 or NP_417481.1 | -
Homocysteine S-methyltransferase | S-Adenosyl-L-methionine + L-Homocysteine -> S-Adenosyl-L-homocysteine + H+ + L-Methionine | cytosol | 2.1.1.10 | NP_414624.1 or NP_414795.1 | -
S-adenosylhomocysteine nucleosidase | S-Adenosyl-L-homocysteine + H2O -> Adenine + S-Ribosyl-L-homocysteine | cytosol | 3.2.2.9 | NP_414701.1 | -
S-ribosylhomocysteine cleavage enzyme | S-Ribosyl-L-homocysteine -> 4,5-dihydroxy-2,3-pentanedione + L-Homocysteine | cytosol | 4.4.1.21 | NP_417172.1 | -
Autoinducer-2 kinase | ATP + 4,5-dihydroxy-2,3-pentanedione -> ADP + (4S)-4-hydroxy-5-phosphonooxypentane-2,3-dione + H+ | cytosol | - | NP_416028.3 | -
Phospho-AI-2 isomerase | (4S)-4-hydroxy-5-phosphonooxypentane-2,3-dione -> 3-hydroxy-5-phosphonooxypentane-2,4-dione | cytosol | - | NP_416035.1 | -
3-hydroxy-2,4-pentadione 5-phosphate thiolase | CoA + 3-hydroxy-5-phosphonooxypentane-2,4-dione -> Acetyl-CoA + Dihydroxyacetone phosphate | cytosol | - | NP_416034.1 | -
4,5-dihydroxy-2,3-pentanedione cyclization (spontaneous) | 4,5-dihydroxy-2,3-pentanedione -> (2R,4S)-2-methyl-2,4-dihydroxydihydrofuran-3-one | cytosol | - | none (spontaneous) | -
(2R,4S)-2-methyl-2,3,3,4-tetrahydroxytetrahydrofuran synthesis (spontaneous) | H2O + (2R,4S)-2-methyl-2,4-dihydroxydihydrofuran-3-one -> (2R,4S)-2-methyl-2,3,3,4-tetrahydroxytetrahydrofuran | cytosol | - | none (spontaneous) | -
Homocysteine Methyltransferase | L-Homocysteine + S-Methyl-L-methionine -> H+ + 2 L-Methionine | cytosol | 2.1.1.10 | NP_414795.1 | -
Methionine adenosyltransferase | ATP + H2O + L-Methionine -> S-Adenosyl-L-methionine + Phosphate + Diphosphate | cytosol | 2.5.1.6 | NP_417417.1 | -
Methionine oxidation (spontaneous) | Hydrogen peroxide + L-Methionine -> H2O + L-Methionine Sulfoxide | cytosol | - | none (spontaneous) | -
L-methionine-S-oxide reductase | L-Methionine Sulfoxide + Reduced thioredoxin -> H2O + L-Methionine + Oxidized thioredoxin | cytosol | 1.8.4.13, 1.8.4.14 | NP_415025.4 or NP_417077.1 or NP_418228.2 or (NP_417077.1 and NP_418007.3) or (NP_417077.1 and NP_418640.1) or (NP_418007.3 and NP_418228.2) or (NP_418228.2 and NP_418640.1) | -
Methionine synthase | 5-Methyltetrahydrofolate + L-Homocysteine -> H+ + L-Methionine + 5,6,7,8-Tetrahydrofolate | cytosol | 2.1.1.13 | NP_418273.1 or NP_418443.1 | -
L-methionine-R-sulfoxide reductase | L-methionine-R-sulfoxide + Reduced thioredoxin -> H2O + L-Methionine + Oxidized thioredoxin | cytosol | 1.8.4.14 | NP_415025.4 or NP_417077.1 or NP_418228.2 or (NP_416292.1 and NP_417077.1) or (NP_416292.1 and NP_418228.2) or (NP_416346.4 and NP_417077.1) or (NP_416346.4 and NP_418228.2) | -

Genes: NP_414701.1, NP_416028.3, NP_416139.1, NP_417481.1, NP_414624.1, NP_414795.1, NP_418437.1, NP_417417.1, NP_418273.1, NP_418443.1, NP_415025.4, NP_417077.1, NP_418228.2, NP_418007.3, NP_418640.1, NP_416292.1, NP_416346.4, NP_416035.1, NP_416034.1, NP_417172.1, NP_418374.1